One subsystem of Model Exported from COBRA Toolbox (emilpaulitz/PCM), a genome-scale metabolic model of an organism or community that the file does not name: 6 reactions and 1 gene.

1. L-Leucine:2-oxoglutarate aminotransferase, EC 2.6.1.42
   alpha-Ketoglutarate, 2-Oxoglutarate + L-Leucine + 0.0860859 prot_G00761 → Glutamate + 4-Methyl-2-oxopentanoate  (chloroplast)
   Genes: ATKyr_1_3G45010

2. L-Leucine:2-oxoglutarate aminotransferase (reversible), EC 2.6.1.42
   Glutamate + 4-Methyl-2-oxopentanoate + 0.148806 prot_G00761 → alpha-Ketoglutarate, 2-Oxoglutarate + L-Leucine  (chloroplast)
   Genes: ATKyr_1_3G45010

3. L-Valine:2-oxoglutarate aminotransferase, EC 2.6.1.42
   alpha-Ketoglutarate, 2-Oxoglutarate + L-Valine + 0.0846861 prot_G00761 → Glutamate + 3-Methyl-2-oxobutanoate  (chloroplast)
   Genes: ATKyr_1_3G45010

4. L-Valine:2-oxoglutarate aminotransferase (reversible), EC 2.6.1.42
   Glutamate + 3-Methyl-2-oxobutanoate + 0.0598643 prot_G00761 → alpha-Ketoglutarate, 2-Oxoglutarate + L-Valine  (chloroplast)
   Genes: ATKyr_1_3G45010

5. L-Isoleucine:2-oxoglutarate aminotransferase, EC 2.6.1.42
   alpha-Ketoglutarate, 2-Oxoglutarate + H+, proton + L-Isoleucine + 0.0598643 prot_G00761 → Glutamate + (S)-3-Methyl-2-oxopentanoic acid  (chloroplast)
   Genes: ATKyr_1_3G45010

6. L-Isoleucine:2-oxoglutarate aminotransferase (reversible), EC 2.6.1.42
   Glutamate + (S)-3-Methyl-2-oxopentanoic acid + 0.0598643 prot_G00761 → alpha-Ketoglutarate, 2-Oxoglutarate + H+, proton + L-Isoleucine  (chloroplast)
   Genes: ATKyr_1_3G45010

Subsystem: Valine, leucine and isoleucine degradation